One subsystem of output_orthofinder_from_HS (PaulineGHG/aucomana), a genome-scale metabolic model of an organism or community that the file does not name: 4 reactions and 4 genes.

- α-D-Kdo-(2→4)-α-D-Kdo-(2→6)-lipid A (E. coli) + ADP-L-glycero-β-D-manno-heptose → heptosyl-Kdo2-lipid A + ADP + H+ in the cytosol. lipopolysaccharide heptosyltransferase I, encoded by LF82_1847.
- heptosyl-Kdo2-lipid A + ADP-L-glycero-β-D-manno-heptose → H+ + (heptosyl)2-Kdo2-lipid A + ADP in the cytosol. lipopolysaccharide heptosyltransferase II, encoded by LF82_1850.
- UDP-α-D-glucose + galactosyl-(1→6)-glucosyl-(1→3)-(heptosyl)3-Kdo2-lipid A-bisphosphate → galactosyl-(glucosyl)2-(heptosyl)3-Kdo2-lipid A-bisphosphate + UDP + H+ in the cytosol. lipopolysaccharide 1,3-galactosyltransferase, encoded by LF82_563.
- UDP-α-D-glucose + galactosyl-(glucosyl)2-(heptosyl)3-Kdo2-lipid A-bisphosphate → galactosyl-(glucosyl)3-(heptosyl)3-Kdo2-lipid A-bisphosphate + UDP + H+ in the cytosol. lipopolysaccharide 1,2-glucosyltransferase, encoded by LF82_562.

Genes: LF82_1850, LF82_1847, LF82_563, LF82_562

Subsystem: lipid A-core biosynthesis (E. coli K-12)